AGORA2 Streptococcus sp SK140: Methionine and cysteine metabolism
Organism: Streptococcus sp SK140
19 reactions and 14 genes.

1. Methyltransferase, EC 2.1.1.-
   5 Methyltetrahydropteroyltri L glutamate + S-Adenosyl-L-homocysteine + H+ <=> S-Adenosyl-L-methionine + Tetrahydropteroyltri L glutamate  (cytosol)
   Genes: HMPREF1116_RS08090
   MetaNetX MNXR29256

2. S-adenosylhomocysteine nucleosidase reversible, EC 3.2.2.9
   S-Adenosyl-L-homocysteine + H2O <=> Adenine + S-Ribosyl-L-homocysteine  (cytosol)
   Genes: HMPREF1116_RS06410 and HMPREF1116_RS06410
   MetaNetX MNXR579

3. S-ribosylhomocysteine cleavage enzyme, EC 4.4.1.21
   S-Ribosyl-L-homocysteine => 4,5-dihydroxy-2,3-pentanedione + L-homocysteine  (cytosol)
   Genes: HMPREF1116_RS03110
   MetaNetX MNXR4623

4. O-Acetyl-L-homoserine acetate-lyase, EC 2.5.1.49
   O-Acetyl-L-homoserine + Reduced thioredoxin + thiosulfate(2-) <=> Acetate + H+ + L-homocysteine + Sulfite + Oxidized thioredoxin  (cytosol)
   Genes: HMPREF1116_RS06175
   MetaNetX MNXR93985

5. cysteine synthase (Thiosulfate), EC 2.5.1.47
   O-Acetyl-L-serine + Reduced thioredoxin + thiosulfate(2-) <=> Acetate + L-cysteine + H+ + Sulfite + Oxidized thioredoxin  (cytosol)
   Genes: HMPREF1116_RS06745
   MetaNetX MNXR82091

6. Cysteine Desulfhydrase, EC 4.4.1.1
   L-cysteine + H2O => Hydrogen sulfide + Ammonium + Pyruvate  (cytosol)
   Genes: HMPREF1116_RS05330
   MetaNetX MNXR82085

7. O-acetylhomoserine (thiol)-lyase, EC 2.5.1.49
   O-Acetyl-L-homoserine + Hydrogen sulfide => Acetate + H+ + L-homocysteine  (cytosol)
   Genes: HMPREF1116_RS06175
   MetaNetX MNXR30666

8. 5 methyltetrahydropteroyltriglutamate homocysteine S methyltransferase, EC 2.1.1.14
   5 Methyltetrahydropteroyltri L glutamate + L-homocysteine => L-methionine + Tetrahydropteroyltri L glutamate  (cytosol)
   Genes: HMPREF1116_RS08090
   MetaNetX MNXR7613

9. Methionine Adenosyltransferase, EC 2.5.1.6
   ATP + H2O + L-methionine => S-Adenosyl-L-methionine + phosphate + Diphosphate  (cytosol)
   Genes: HMPREF1116_RS07165
   Rhea 21083; KEGG R00177; MetaNetX MNXR101407

10. L-methionine-S-oxide reductase, reversible, EC 1.8.4.13, 1.8.4.14
   L-Methionine Sulfoxide + Reduced thioredoxin <=> H2O + L-methionine + Oxidized thioredoxin  (cytosol)
   Genes: HMPREF1116_RS05380 or HMPREF1116_RS05425
   MetaNetX MNXR83306

11. cysteine synthase, EC 2.5.1.47
   O-Acetyl-L-serine + Hydrogen sulfide => Acetate + L-cysteine + H+  (cytosol)
   Genes: HMPREF1116_RS06745
   MetaNetX MNXR30965

12. O-Acetyl-L-homoserine succinate-lyase (adding cysteine), EC 2.5.1.48
   O-Acetyl-L-homoserine + L-cysteine => Acetate + L-cystathionine + H+  (cytosol)
   Genes: HMPREF1116_RS05015
   MetaNetX MNXR79604

13. cystathionine b-lyase, EC 4.4.1.8
   L-cystathionine + H2O => L-homocysteine + Ammonium + Pyruvate  (cytosol)
   Genes: HMPREF1116_RS05330
   MetaNetX MNXR93712

14. O-succinylhomoserine lyase reversible, EC 4.2.99.9
   L-cysteine + O-Succinyl-L-homoserine <=> L-cystathionine + H+ + Succinate  (cytosol)
   Genes: HMPREF1116_RS05015
   MetaNetX MNXR15065

15. O-succinylhomoserine lyase (H2S), irreversible, EC 4.2.99.9
   Hydrogen sulfide + O-Succinyl-L-homoserine => H+ + L-homocysteine + Succinate  (cytosol)
   Genes: HMPREF1116_RS06175
   MetaNetX MNXR32404

16. homoserine O-succinyltransferase, EC 2.3.1.46
   L-homoserine + Succinyl-CoA => CoA + O-Succinyl-L-homoserine  (cytosol)
   Genes: HMPREF1116_RS07925
   MetaNetX MNXR3051

17. O-succinylhomoserine lyase (elimination)
   H2O + O-Succinyl-L-homoserine => 2-Oxobutanoate + H+ + Ammonium + Succinate  (cytosol)
   Genes: HMPREF1116_RS05015

18. Serine acetyltransferase (EC 2.3.1.30)
   Acetyl-CoA + L-serine => O-Acetyl-L-serine + CoA  (cytosol)
   Genes: HMPREF1116_RS08105
   MetaNetX MNXR4808

19. L-Serine Ammonia-Lyase Ec:4.3.1.17
   L-serine => Ammonium + Pyruvate  (cytosol)
   Genes: HMPREF1116_RS06930 and HMPREF1116_RS06925
   MetaNetX MNXR84190

Genes: HMPREF1116_RS08090, HMPREF1116_RS06410, HMPREF1116_RS06175, HMPREF1116_RS05330, HMPREF1116_RS06745, HMPREF1116_RS07925, HMPREF1116_RS07165, HMPREF1116_RS05015, HMPREF1116_RS05380, HMPREF1116_RS05425, HMPREF1116_RS03110, HMPREF1116_RS08105, HMPREF1116_RS06930, HMPREF1116_RS06925